One subsystem of Betaproteobacteria_bacterium (AuReMe/HoloInteract), a genome-scale metabolic model of Betaproteobacteria bacterium: 5 reactions and 5 genes.

- D-sedoheptulose 7-phosphate => D-glycero-D-manno-heptose 7-phosphate in the cytosol. phosphoheptose isomerase, encoded by IPN24_16485.
- D-glycero-D-manno-heptose 7-phosphate + ATP => H+ + D-glycero-β-D-manno-heptose 1,7-bisphosphate + ADP in the cytosol. D-glycero-beta-D-manno-heptose-7-phosphate kinase, encoded by IPN24_02875.
- D-glycero-β-D-manno-heptose 1,7-bisphosphate + H2O => D-glycero-β-D-manno-heptose 1-phosphate + phosphate in the cytosol. D-glycero-beta-D-manno-heptose 1,7-bisphosphate 7-phosphatase, encoded by IPN24_19505.
- H+ + D-glycero-β-D-manno-heptose 1-phosphate + ATP => ADP-D-glycero-β-D-manno-heptose + diphosphate in the cytosol. D-glycero-beta-D-manno-heptose 1-phosphate adenylyltransferase, encoded by IPN24_16475.
- ADP-D-glycero-β-D-manno-heptose => ADP-L-glycero-β-D-manno-heptose in the cytosol. ADP-glyceromanno-heptose 6-epimerase, encoded by IPN24_18535.

Genes: IPN24_18535, IPN24_16485, IPN24_02875, IPN24_16475, IPN24_19505

Subsystem: ADP-L-glycero-beta-D-manno-heptose biosynthesis